Lactobacillus rhamnosus strain 870_LRHA (Tjmoutinho/Lactobacillus): Riboflavin metabolism
Organism: Lacticaseibacillus rhamnosus
3 reactions and 2 genes.
The model file names no subsystems; reactions are grouped by the subsystem or pathway that their identifiers have in BiGG, VMH, KEGG or MetaCyc, so a group may be only a fragment of its pathway.

reaction | equation | compartment | EC | gene rule | PMID
rxn00392_c: ATP:riboflavin 5'-phosphotransferase | ATP + Riboflavin ⇌ ADP + FMN + H+ | cytosol | 2.7.1.26 | 47715__SBML_DOTlSBML_DOT__peg_._950 and 47715__SBML_DOTlSBML_DOT__peg_._950 | -
rxn00122_c: ATP:FMN adenylyltransferase | ATP + FMN → PPi + FAD | cytosol | 2.7.7.2 | 47715__SBML_DOTlSBML_DOT__peg_._950 and 47715__SBML_DOTlSBML_DOT__peg_._950 | -
rxn02475_c: 2,5-Diamino-6-hydroxy-4-(5-phosphoribosylamino)-pyrimidine 2-aminohydrolase | H2O + H+ + 2,5-Diamino-6-(5'-phosphoribosylamino)-4-pyrimidineone → NH3 + 5-Amino-6--5-phosphoribosylaminouracil | cytosol | 3.5.4.26 | 47715__SBML_DOTlSBML_DOT__peg_._2862 | -